Pathway: Metabolic pathways - Plantactinospora sp. BC1 (part 3 of 9)
KEGG pathway plab01100
Organism: Plantactinospora sp. BC1 (Prokaryotes > Bacteria > Actinomycetota > Plantactinospora)
The steps and any description are KEGG's general ones. This genome's genes are matched to them by orthology.

Lipoic acid biosynthesis, plants and bacteria, octanoyl-ACP => dihydrolipoyl-E2/H (module M00881, complete in this genome)
2) [Lipoyl-carrier protein E2]-N6-octanoyl-L-lysine <=> Enzyme N6-(dihydrolipoyl)lysine. [Lipoyl-carrier protein E2]-N6-octanoyl-L-lysine + [Fe-S] cluster scaffold protein carrying a [4Fe-4S]2+ cluster + 2 S-Adenosyl-L-methionine + 2 Reduced [2Fe-2S] ferredoxin + 8 H+ <=> Enzyme N6-(dihydrolipoyl)lysine + [Fe-S] cluster scaffold protein + 2 Hydrogen sulfide + 4 Fe2+ + 2 L-Methionine + 2 5'-Deoxyadenosine + 2 Oxidized [2Fe-2S] ferredoxin (R12423, EC 2.8.1.8). Catalysed by lipoyl synthase: C6361_33395.
3) From the substrate of step 1: Octanoyl-[acp] <=> [Glycine cleavage system H]-N6-octanoyl-L-lysine. Octanoyl-[acp] + Glycine cleavage system H <=> [Glycine cleavage system H]-N6-octanoyl-L-lysine + Acyl-carrier protein (R12428, EC 2.3.1.181). Catalysed by lipoyl(octanoyl) transferase: C6361_35165.
4) [Glycine cleavage system H]-N6-octanoyl-L-lysine <=> Dihydrolipoylprotein. [Glycine cleavage system H]-N6-octanoyl-L-lysine + [Fe-S] cluster scaffold protein carrying a [4Fe-4S]2+ cluster + 2 S-Adenosyl-L-methionine + 2 Reduced [2Fe-2S] ferredoxin + 8 H+ <=> Dihydrolipoylprotein + [Fe-S] cluster scaffold protein + 2 Hydrogen sulfide + 4 Fe2+ + 2 L-Methionine + 2 5'-Deoxyadenosine + 2 Oxidized [2Fe-2S] ferredoxin (R12424, EC 2.8.1.8). Catalysed by lipoyl synthase: C6361_33395.

UDP-L-FucNAc biosynthesis, UDP-GlcNAc => UDP-L-FucNAc (module M00923, complete in this genome)
1) UDP-N-acetyl-alpha-D-glucosamine <=> UDP-2-acetamido-2,6-dideoxy-beta-L-arabino-hexos-4-ulose. UDP-N-acetyl-alpha-D-glucosamine <=> UDP-2-acetamido-2,6-dideoxy-beta-L-arabino-hexos-4-ulose + H2O (R09697, EC 4.2.1.115). Catalysed by UDP-N-acetylglucosamine 4,6-dehydratase: C6361_29205.
2) UDP-2-acetamido-2,6-dideoxy-beta-L-arabino-hexos-4-ulose <=> UDP-2-acetamido-2,6-dideoxy-beta-L-lyxo-4-hexulose (R12553, EC 1.1.1.367). Catalysed by UDP-2-acetamido-2,6-beta-L-arabino-hexul-4-ose reductase: C6361_29210.
3) UDP-2-acetamido-2,6-dideoxy-beta-L-lyxo-4-hexulose <=> UDP-2-acetamido-2,6-dideoxy-beta-L-talose. UDP-2-acetamido-2,6-dideoxy-beta-L-lyxo-4-hexulose + NADPH + H+ <=> UDP-2-acetamido-2,6-dideoxy-beta-L-talose + NADP+ (R12552, EC 1.1.1.367). Catalysed by UDP-2-acetamido-2,6-beta-L-arabino-hexul-4-ose reductase: C6361_29210.
4) UDP-2-acetamido-2,6-dideoxy-beta-L-talose <=> UDP-N-acetyl-beta-L-fucosamine (R10676, EC 5.1.3.28). Catalysed by UDP-N-acetyl-L-fucosamine synthase: C6361_29220.

Proline metabolism (module M00972, complete in this genome)
1) L-Ornithine <=> L-Glutamate 5-semialdehyde. L-Ornithine + 2-Oxoglutarate <=> L-Glutamate 5-semialdehyde + L-Glutamate (R00667, EC 2.6.1.13). Catalysed by ornithine--oxo-acid transaminase: rocD (C6361_14210).
2) L-Glutamate 5-semialdehyde <=> (S)-1-Pyrroline-5-carboxylate. L-Glutamate 5-semialdehyde <=> (S)-1-Pyrroline-5-carboxylate + H2O (R03314). Non-enzymatic.
3) (S)-1-Pyrroline-5-carboxylate <=> L-Proline. L-Proline + NAD+ <=> (S)-1-Pyrroline-5-carboxylate + NADH + H+ (R01248, EC 1.5.1.2). Catalysed by pyrroline-5-carboxylate reductase: proC (C6361_34790). Alternatively: L-Proline + NADP+ <=> (S)-1-Pyrroline-5-carboxylate + NADPH + H+ (R01251, EC 1.5.1.2). Catalysed by pyrroline-5-carboxylate reductase: proC.
4) L-Proline <=> (S)-1-Pyrroline-5-carboxylate. L-Proline + Quinone <=> (S)-1-Pyrroline-5-carboxylate + Hydroquinone (R01253, EC 1.5.5.2). Catalysed by proline dehydrogenase: C6361_11680.

C10-C20 isoprenoid biosynthesis, bacteria (module M00364, complete in this genome)
1) Dimethylallyl diphosphate + Isopentenyl diphosphate <=> Geranyl diphosphate. Dimethylallyl diphosphate + Isopentenyl diphosphate <=> Diphosphate + Geranyl diphosphate (R01658, EC 2.5.1.1). Catalysed by geranylgeranyl diphosphate synthase, type I: C6361_04780, C6361_28460, C6361_31245.
2) Geranyl diphosphate + Isopentenyl diphosphate <=> trans,trans-Farnesyl diphosphate. Geranyl diphosphate + Isopentenyl diphosphate <=> Diphosphate + trans,trans-Farnesyl diphosphate (R02003, EC 2.5.1.10). Catalysed by geranylgeranyl diphosphate synthase, type I: C6361_04780, C6361_28460, C6361_31245.
3) trans,trans-Farnesyl diphosphate + Isopentenyl diphosphate <=> Geranylgeranyl diphosphate. trans,trans-Farnesyl diphosphate + Isopentenyl diphosphate <=> Diphosphate + Geranylgeranyl diphosphate (R02061, EC 2.5.1.29). Catalysed by geranylgeranyl diphosphate synthase, type I: C6361_04780, C6361_28460, C6361_31245.

Proline biosynthesis, glutamate => proline (module M00015, complete in this genome)
1) L-Glutamate <=> L-Glutamyl 5-phosphate. ATP + L-Glutamate <=> ADP + L-Glutamyl 5-phosphate (R00239, EC 2.7.2.11). Catalysed by glutamate 5-kinase: C6361_27005.
2) L-Glutamyl 5-phosphate <=> L-Glutamate 5-semialdehyde. L-Glutamate 5-semialdehyde + Orthophosphate + NADP+ <=> L-Glutamyl 5-phosphate + NADPH + H+ (R03313, EC 1.2.1.41). Catalysed by glutamate-5-semialdehyde dehydrogenase: C6361_22505.
3) L-Glutamate 5-semialdehyde <=> (S)-1-Pyrroline-5-carboxylate. L-Glutamate 5-semialdehyde <=> (S)-1-Pyrroline-5-carboxylate + H2O (R03314). Non-enzymatic.
4) (S)-1-Pyrroline-5-carboxylate <=> L-Proline. Reaction R01251 (proC), as in step 3 of module M00972.

Pyruvate oxidation, pyruvate => acetyl-CoA (module M00307, complete in this genome)
1) Pyruvate + Thiamin diphosphate => 2-(alpha-Hydroxyethyl)thiamine diphosphate. Pyruvate + Thiamin diphosphate <=> 2-(alpha-Hydroxyethyl)thiamine diphosphate + CO2 (R00014, EC 1.2.4.1, 2.2.1.6). Catalysed by pyruvate dehydrogenase E1 component: aceE (C6361_33735); acetolactate synthase I/II/III large subunit: C6361_25390; acetolactate synthase I/III small subunit: C6361_25385.
2) 2-(alpha-Hydroxyethyl)thiamine diphosphate + Enzyme N6-(lipoyl)lysine <=> [Dihydrolipoyllysine-residue acetyltransferase] S-acetyldihydrolipoyllysine + Thiamin diphosphate (R03270, EC 1.2.4.1). Catalysed by pyruvate dehydrogenase E1 component: aceE.
3) [Dihydrolipoyllysine-residue acetyltransferase] S-acetyldihydrolipoyllysine => Acetyl-CoA + Enzyme N6-(dihydrolipoyl)lysine. Acetyl-CoA + Enzyme N6-(dihydrolipoyl)lysine <=> CoA + [Dihydrolipoyllysine-residue acetyltransferase] S-acetyldihydrolipoyllysine (R02569, EC 2.3.1.12). Catalysed by pyruvate dehydrogenase E2 component (dihydrolipoyllysine-residue acetyltransferase): sucB (C6361_35130).
  Alternative to steps 1-3: Pyruvate <=> Acetyl-CoA. Pyruvate + CoA + NAD+ <=> Acetyl-CoA + CO2 + NADH + H+ (R00209, EC 1.2.1.104). Catalysed by pyruvate dehydrogenase E1 component: aceE; dihydrolipoyl dehydrogenase: lpdA; pyruvate dehydrogenase E2 component (dihydrolipoyllysine-residue acetyltransferase): sucB. Alternatively: 2 Reduced ferredoxin + Acetyl-CoA + CO2 + 2 H+ <=> 2 Oxidized ferredoxin + Pyruvate + CoA (R01196, EC 1.2.7.11). Catalysed by 2-oxoglutarate/2-oxoacid ferredoxin oxidoreductase subunit alpha: C6361_11865; 2-oxoglutarate/2-oxoacid ferredoxin oxidoreductase subunit beta: C6361_11860.
4) Enzyme N6-(dihydrolipoyl)lysine <=> Enzyme N6-(lipoyl)lysine. Reaction R07618 (lpdA), as in step 6 of module M00009.

Phosphatidylethanolamine (PE) biosynthesis, PA => PS => PE (module M00093, complete in this genome)
1) Phosphatidate <=> CDP-diacylglycerol. CTP + Phosphatidate <=> Diphosphate + CDP-diacylglycerol (R01799, EC 2.7.7.41). Catalysed by phosphatidate cytidylyltransferase: C6361_16245.
2) CDP-diacylglycerol <=> Phosphatidylserine. CDP-diacylglycerol + L-Serine <=> CMP + Phosphatidylserine (R01800, EC 2.7.8.8). Catalysed by CDP-diacylglycerol---serine O-phosphatidyltransferase: C6361_33085.
3) Phosphatidylserine <=> Phosphatidylethanolamine. Phosphatidylserine <=> Phosphatidylethanolamine + CO2 (R02055, EC 4.1.1.65). Catalysed by phosphatidylserine decarboxylase: C6361_33090.

GABA biosynthesis, eukaryotes, putrescine => GABA (module M00135, complete in this genome)
1) Putrescine <=> N-Acetylputrescine. Reaction R01156. No gene is listed for this step.
2) N-Acetylputrescine <=> N4-Acetylaminobutanal. N-Acetylputrescine + H2O + Oxygen <=> N4-Acetylaminobutanal + Ammonia + Hydrogen peroxide (R04025, EC 1.4.3.4). Catalysed by monoamine oxidase: C6361_28905, C6361_29725.
3) N4-Acetylaminobutanal <=> 4-Acetamidobutanoate. N4-Acetylaminobutanal + NAD+ + H2O <=> 4-Acetamidobutanoate + NADH + H+ (R05050, EC 1.2.1.3). Catalysed by aldehyde dehydrogenase (NAD+): C6361_00515, C6361_12590.
4) 4-Acetamidobutanoate <=> 4-Aminobutanoate. Reaction R01987. No gene is listed for this step.

Cysteine biosynthesis, homocysteine + serine => cysteine (module M00338, complete in this genome)
1) L-Serine + L-Homocysteine <=> L-Cystathionine. L-Serine + L-Homocysteine <=> L-Cystathionine + H2O (R01290, EC 4.2.1.22). Catalysed by cystathionine beta-synthase: C6361_20185.
2) L-Cystathionine <=> L-Cysteine. L-Cystathionine + H2O <=> L-Cysteine + Ammonia + 2-Oxobutanoate (R01001, EC 4.4.1.1). Catalysed by cystathionine gamma-lyase: C6361_25195.

Phosphate acetyltransferase-acetate kinase pathway, acetyl-CoA => acetate (module M00579, complete in this genome)
1) Acetyl-CoA <=> Acetyl phosphate. Acetyl-CoA + Orthophosphate <=> CoA + Acetyl phosphate (R00230, EC 2.3.1.8). Catalysed by phosphate acetyltransferase: C6361_34250.
2) Acetyl phosphate <=> Acetate. ATP + Acetate <=> ADP + Acetyl phosphate (R00315, EC 2.7.2.1). Catalysed by acetate kinase: C6361_04970, C6361_34255.

UDP-ManNAcA biosynthesis, UDP-GlcNAc => UDP-ManNAcA (module M01014, complete in this genome)
1) UDP-N-acetyl-alpha-D-glucosamine <=> UDP-N-acetyl-D-mannosamine (R00420, EC 5.1.3.14). Catalysed by UDP-N-acetylglucosamine 2-epimerase (non-hydrolysing): C6361_28985.
2) UDP-N-acetyl-D-mannosamine <=> UDP-N-acetyl-D-mannosaminouronate. UDP-N-acetyl-D-mannosamine + 2 NAD+ + H2O <=> UDP-N-acetyl-D-mannosaminouronate + 2 NADH + 2 H+ (R03317, EC 1.1.1.336). Catalysed by UDP-N-acetyl-D-mannosaminuronic acid dehydrogenase: C6361_08575.

beta-Oxidation (module M00087, partly present)
1) Palmitoyl-CoA <=> trans-Hexadec-2-enoyl-CoA. Palmitoyl-CoA + FAD <=> trans-Hexadec-2-enoyl-CoA + FADH2 (R01279, EC 1.3.3.6, 1.3.8.7, 1.3.8.8). Catalysed by acyl-CoA oxidase: C6361_34360; acyl-CoA dehydrogenase: C6361_05365, C6361_09975, C6361_14830; long-chain-acyl-CoA dehydrogenase: C6361_15515.
2) trans-Hexadec-2-enoyl-CoA <=> (S)-3-Hydroxyhexadecanoyl-CoA. (S)-3-Hydroxyhexadecanoyl-CoA <=> trans-Hexadec-2-enoyl-CoA + H2O (R04738, EC 4.2.1.17). Catalysed by enoyl-CoA hydratase: C6361_25770.
3) (S)-3-Hydroxyhexadecanoyl-CoA <=> 3-Oxopalmitoyl-CoA. Reaction R04737. No gene is listed for this step.
4) 3-Oxopalmitoyl-CoA <=> Tetradecanoyl-CoA + Acetyl-CoA. Tetradecanoyl-CoA + Acetyl-CoA <=> CoA + 3-Oxopalmitoyl-CoA (R03991, EC 2.3.1.16). Catalysed by acetyl-CoA acyltransferase: C6361_15070, C6361_16885.
5) Tetradecanoyl-CoA <=> trans-Tetradec-2-enoyl-CoA. Tetradecanoyl-CoA + FAD <=> trans-Tetradec-2-enoyl-CoA + FADH2 (R03990, EC 1.3.3.6, 1.3.8.7, 1.3.8.8). Catalysed by acyl-CoA oxidase: C6361_34360; acyl-CoA dehydrogenase: C6361_05365, C6361_09975, C6361_14830; long-chain-acyl-CoA dehydrogenase: C6361_15515.
6) trans-Tetradec-2-enoyl-CoA <=> (S)-3-Hydroxytetradecanoyl-CoA. (S)-3-Hydroxytetradecanoyl-CoA <=> trans-Tetradec-2-enoyl-CoA + H2O (R04740, EC 4.2.1.17). Catalysed by enoyl-CoA hydratase: C6361_25770.
7) (S)-3-Hydroxytetradecanoyl-CoA <=> 3-Oxotetradecanoyl-CoA. Reaction R04739. No gene is listed for this step.
8) 3-Oxotetradecanoyl-CoA <=> Lauroyl-CoA + Acetyl-CoA. Lauroyl-CoA + Acetyl-CoA <=> CoA + 3-Oxotetradecanoyl-CoA (R03858, EC 2.3.1.16). Catalysed by acetyl-CoA acyltransferase: C6361_15070, C6361_16885.
9) Lauroyl-CoA <=> 2-trans-Dodecenoyl-CoA. Lauroyl-CoA + FAD <=> 2-trans-Dodecenoyl-CoA + FADH2 (R03857, EC 1.3.3.6, 1.3.8.7, 1.3.8.8). Catalysed by acyl-CoA oxidase: C6361_34360; acyl-CoA dehydrogenase: C6361_05365, C6361_09975, C6361_14830; long-chain-acyl-CoA dehydrogenase: C6361_15515.
10) 2-trans-Dodecenoyl-CoA <=> (S)-3-Hydroxydodecanoyl-CoA. (S)-3-Hydroxydodecanoyl-CoA <=> 2-trans-Dodecenoyl-CoA + H2O (R04170, EC 4.2.1.17). Catalysed by enoyl-CoA hydratase: C6361_25770.
11) (S)-3-Hydroxydodecanoyl-CoA <=> 3-Oxododecanoyl-CoA. Reaction R04741. No gene is listed for this step.
12) 3-Oxododecanoyl-CoA <=> Decanoyl-CoA + Acetyl-CoA. Decanoyl-CoA + Acetyl-CoA <=> CoA + 3-Oxododecanoyl-CoA (R04742, EC 2.3.1.16). Catalysed by acetyl-CoA acyltransferase: C6361_15070, C6361_16885.
13) Decanoyl-CoA <=> trans-Dec-2-enoyl-CoA. Decanoyl-CoA + FAD <=> trans-Dec-2-enoyl-CoA + FADH2 (R04754, EC 1.3.3.6, 1.3.8.7, 1.3.8.8). Catalysed by acyl-CoA oxidase: C6361_34360; acyl-CoA dehydrogenase: C6361_05365, C6361_09975, C6361_14830; long-chain-acyl-CoA dehydrogenase: C6361_15515.
14) trans-Dec-2-enoyl-CoA <=> (S)-Hydroxydecanoyl-CoA. (S)-Hydroxydecanoyl-CoA <=> trans-Dec-2-enoyl-CoA + H2O (R04744, EC 4.2.1.17). Catalysed by enoyl-CoA hydratase: C6361_25770.
15) (S)-Hydroxydecanoyl-CoA <=> 3-Oxodecanoyl-CoA. Reaction R04743. No gene is listed for this step.
16) 3-Oxodecanoyl-CoA <=> Octanoyl-CoA + Acetyl-CoA. Octanoyl-CoA + Acetyl-CoA <=> CoA + 3-Oxodecanoyl-CoA (R03778, EC 2.3.1.16). Catalysed by acetyl-CoA acyltransferase: C6361_15070, C6361_16885.
17) Octanoyl-CoA <=> trans-Oct-2-enoyl-CoA. Octanoyl-CoA + FAD <=> trans-Oct-2-enoyl-CoA + FADH2 (R03777, EC 1.3.3.6, 1.3.8.7, 1.3.8.8). Catalysed by acyl-CoA oxidase: C6361_34360; acyl-CoA dehydrogenase: C6361_05365, C6361_09975, C6361_14830; long-chain-acyl-CoA dehydrogenase: C6361_15515.
18) trans-Oct-2-enoyl-CoA <=> (S)-3-Hydroxyoctanoyl-CoA. (S)-3-Hydroxyoctanoyl-CoA <=> trans-Oct-2-enoyl-CoA + H2O (R04746, EC 4.2.1.17). Catalysed by enoyl-CoA hydratase: C6361_25770.
19) (S)-3-Hydroxyoctanoyl-CoA <=> 3-Oxooctanoyl-CoA. Reaction R04745. No gene is listed for this step.
20) 3-Oxooctanoyl-CoA <=> Hexanoyl-CoA + Acetyl-CoA. Hexanoyl-CoA + Acetyl-CoA <=> CoA + 3-Oxooctanoyl-CoA (R04747, EC 2.3.1.16). Catalysed by acetyl-CoA acyltransferase: C6361_15070, C6361_16885.
21) Hexanoyl-CoA <=> trans-Hex-2-enoyl-CoA. Hexanoyl-CoA + FAD <=> trans-Hex-2-enoyl-CoA + FADH2 (R04751, EC 1.3.3.6, 1.3.8.7, 1.3.8.8). Catalysed by acyl-CoA oxidase: C6361_34360; acyl-CoA dehydrogenase: C6361_05365, C6361_09975, C6361_14830; long-chain-acyl-CoA dehydrogenase: C6361_15515.
22) trans-Hex-2-enoyl-CoA <=> (S)-Hydroxyhexanoyl-CoA. (S)-Hydroxyhexanoyl-CoA <=> trans-Hex-2-enoyl-CoA + H2O (R04749, EC 4.2.1.17). Catalysed by enoyl-CoA hydratase: C6361_25770.
23) (S)-Hydroxyhexanoyl-CoA <=> 3-Oxohexanoyl-CoA. Reaction R04748. No gene is listed for this step.
24) 3-Oxohexanoyl-CoA <=> Butanoyl-CoA + Acetyl-CoA. Acetyl-CoA + Butanoyl-CoA <=> CoA + 3-Oxohexanoyl-CoA (R01177, EC 2.3.1.16, 2.3.1.9). Catalysed by acetyl-CoA C-acetyltransferase: C6361_00050, C6361_01735, C6361_20155, C6361_20985, C6361_32375; acetyl-CoA acyltransferase: C6361_15070, C6361_16885.
25) Butanoyl-CoA <=> Crotonoyl-CoA. Butanoyl-CoA + FAD <=> FADH2 + Crotonoyl-CoA (R01175, EC 1.3.3.6, 1.3.8.7). Catalysed by acyl-CoA oxidase: C6361_34360; acyl-CoA dehydrogenase: C6361_05365, C6361_09975, C6361_14830.
26) Crotonoyl-CoA <=> (S)-3-Hydroxybutanoyl-CoA. (S)-3-Hydroxybutanoyl-CoA <=> Crotonoyl-CoA + H2O (R03026, EC 4.2.1.17). Catalysed by enoyl-CoA hydratase: C6361_25770.
27) (S)-3-Hydroxybutanoyl-CoA <=> Acetoacetyl-CoA. Reaction R01975. No gene is listed for this step.
28) Acetoacetyl-CoA <=> Acetyl-CoA. 2 Acetyl-CoA <=> CoA + Acetoacetyl-CoA (R00238, EC 2.3.1.16, 2.3.1.9). Catalysed by acetyl-CoA C-acetyltransferase: C6361_00050, C6361_01735, C6361_20155, C6361_20985, C6361_32375; acetyl-CoA acyltransferase: C6361_15070, C6361_16885.

Reductive citrate cycle (Arnon-Buchanan cycle) (module M00173, partly present)
1) Acetyl-CoA <=> Pyruvate. Reaction R01196 (C6361_11865, C6361_11860), as in the alternative to steps 1-3 of module M00307.
2) Pyruvate <=> Phosphoenolpyruvate. ATP + Pyruvate + Orthophosphate <=> AMP + Phosphoenolpyruvate + Diphosphate (R00206, EC 2.7.9.1). Catalysed by pyruvate, orthophosphate dikinase: ppdK (C6361_31390).
3) Phosphoenolpyruvate <=> Oxaloacetate. Orthophosphate + Oxaloacetate <=> H2O + Phosphoenolpyruvate + CO2 (R00345, EC 4.1.1.31). Catalysed by phosphoenolpyruvate carboxylase: C6361_33300.
4) Oxaloacetate <=> (S)-Malate. Reaction R00342 (mdh), as in step 10 of module M00009.
5) (S)-Malate <=> Fumarate. Reaction R01082 (C6361_10485, aspA), as in step 9 of module M00009.
6) Fumarate <=> Succinate. Reaction R02164 (C6361_29285, C6361_35520, C6361_29280, C6361_35515, C6361_29290), as in step 8 of module M00009.
7) Succinate <=> Succinyl-CoA. Reaction R00405 (C6361_09030, C6361_33170, C6361_09025, C6361_33165), as in step 7 of module M00009.
8) Succinyl-CoA <=> 2-Oxoglutarate. Reaction R01197 (C6361_11865, C6361_11860), as in the alternative to steps 4-5 of module M00009.
9) 2-Oxoglutarate <=> Isocitrate. Reaction R00267 (C6361_33245), as in step 3 of module M00009.
10) Isocitrate <=> cis-Aconitate. Reaction R01900 (acnA), as in step 2 of module M00009.
11) cis-Aconitate <=> Citrate. Reaction R01325 (acnA), as in step 2 of module M00009.
12) Citrate <=> (3S)-Citryl-CoA. Reaction R01322. No gene is listed for this step.
13) (3S)-Citryl-CoA <=> Oxaloacetate + Acetyl-CoA. Reaction R00354. No gene is listed for this step.

Cobalamin biosynthesis, aerobic, uroporphyrinogen III => precorrin 2 => cobyrinate a,c-diamide (module M00925, partly present)
1) Uroporphyrinogen III <=> Precorrin 2. 2 S-Adenosyl-L-methionine + Uroporphyrinogen III <=> 2 S-Adenosyl-L-homocysteine + Precorrin 2 (R03194, EC 2.1.1.107). Catalysed by uroporphyrin-III C-methyltransferase / precorrin-2 dehydrogenase / sirohydrochlorin ferrochelatase: cobA (C6361_30725); uroporphyrinogen III methyltransferase / synthase: C6361_11795.
2) Precorrin 2 <=> Precorrin 3A. S-Adenosyl-L-methionine + Precorrin 2 <=> S-Adenosyl-L-homocysteine + Precorrin 3A + H+ (R03948, EC 2.1.1.130). Catalysed by precorrin-2 C20-methyltransferase / precorrin-3B C17-methyltransferase: C6361_08320.
3) Precorrin 3A <=> Precorrin 3B. Precorrin 3A + Oxygen + NADH + H+ <=> Precorrin 3B + NAD+ + H2O (R05217, EC 1.14.13.83). Catalysed by precorrin-3B synthase: C6361_08330.
4) Precorrin 3B <=> Precorrin 4. S-Adenosyl-L-methionine + Precorrin 3B <=> S-Adenosyl-L-homocysteine + Precorrin 4 (R05180, EC 2.1.1.131). Catalysed by precorrin-2 C20-methyltransferase / precorrin-3B C17-methyltransferase: C6361_08320.
5) Precorrin 4 <=> Precorrin 5. S-Adenosyl-L-methionine + Precorrin 4 <=> S-Adenosyl-L-homocysteine + Precorrin 5 (R05181, EC 2.1.1.133). Catalysed by precorrin-4/cobalt-precorrin-4 C11-methyltransferase: cobM (C6361_08375).
6) Precorrin 5 <=> Precorrin 6X. Precorrin 6X + Acetate + S-Adenosyl-L-homocysteine <=> Precorrin 5 + S-Adenosyl-L-methionine + H2O (R05219, EC 2.1.1.152). Catalysed by precorrin-6A synthase: C6361_08380.
7) Precorrin 6X <=> Precorrin 6Y. Precorrin 6Y + NADP+ <=> Precorrin 6X + NADPH + H+ (R05150, EC 1.3.1.54). Catalysed by precorrin-6A/cobalt-precorrin-6A reductase: C6361_08315.
8) Precorrin 6Y <=> Precorrin 8X. 2 S-Adenosyl-L-methionine + Precorrin 6Y <=> 2 S-Adenosyl-L-homocysteine + Precorrin 8X + CO2 (R05149, EC 2.1.1.132). Catalysed by precorrin-6B C5,15-methyltransferase / cobalt-precorrin-6B C5,C15-methyltransferase: C6361_08370.
9) Precorrin 8X <=> Hydrogenobyrinate (R05177, EC 5.4.99.61). Catalysed by precorrin-8X/cobalt-precorrin-8 methylmutase: C6361_08325.
10) Hydrogenobyrinate <=> Hydrogenobyrinate a,c diamide. Hydrogenobyrinate + 2 L-Glutamine + 2 ATP + 2 H2O <=> Hydrogenobyrinate a,c diamide + 2 Orthophosphate + 2 L-Glutamate + 2 ADP (R05224, EC 6.3.5.9). Catalysed by cobyrinic acid a,c-diamide synthase: C6361_08355, C6361_30750.
11) Hydrogenobyrinate a,c diamide <=> Cob(II)yrinate a,c diamide. Hydrogenobyrinate a,c diamide + Cobalt ion + ATP + H2O <=> Cob(II)yrinate a,c diamide + Orthophosphate + ADP + H+ (R05227, EC 6.6.1.2). Catalysed by cobaltochelatase CobN: C6361_08335.

Tetrahydrofolate biosynthesis, GTP => THF (module M00126, partly present)
1) GTP <=> Formamidopyrimidine nucleoside triphosphate. GTP + H2O <=> Formamidopyrimidine nucleoside triphosphate (R00428, EC 3.5.4.16). Catalysed by GTP cyclohydrolase IA: folE (C6361_10090), folE (C6361_29430).
2) Formamidopyrimidine nucleoside triphosphate <=> 2,5-Diaminopyrimidine nucleoside triphosphate. Formamidopyrimidine nucleoside triphosphate + H2O <=> 2,5-Diaminopyrimidine nucleoside triphosphate + Formate (R05046, EC 3.5.4.16). Catalysed by GTP cyclohydrolase IA: folE.
3) 2,5-Diaminopyrimidine nucleoside triphosphate <=> 2,5-Diamino-6-(5'-triphosphoryl-3',4'-trihydroxy-2'-oxopentyl)-amino-4-oxopyrimidine (R05048, EC 3.5.4.16). Catalysed by GTP cyclohydrolase IA: folE.
4) 2,5-Diamino-6-(5'-triphosphoryl-3',4'-trihydroxy-2'-oxopentyl)-amino-4-oxopyrimidine <=> 7,8-Dihydroneopterin 3'-triphosphate. 7,8-Dihydroneopterin 3'-triphosphate + H2O <=> 2,5-Diamino-6-(5'-triphosphoryl-3',4'-trihydroxy-2'-oxopentyl)-amino-4-oxopyrimidine (R04639, EC 3.5.4.16). Catalysed by GTP cyclohydrolase IA: folE.
5) 7,8-Dihydroneopterin 3'-triphosphate <=> Dihydroneopterin phosphate. Reaction R04638. No gene is listed for this step.
6) Dihydroneopterin phosphate <=> 7,8-Dihydroneopterin. Reaction R04621. No gene is listed for this step.
  Alternative to steps 5-6: 7,8-Dihydroneopterin 3'-triphosphate <=> 7,8-Dihydroneopterin. 7,8-Dihydroneopterin 3'-triphosphate + 3 H2O <=> 7,8-Dihydroneopterin + 3 Orthophosphate (R04620, EC 3.1.3.1). Catalysed by alkaline phosphatase D: C6361_05400, C6361_31365, C6361_33235, C6361_33720.
7) 7,8-Dihydroneopterin <=> 6-(Hydroxymethyl)-7,8-dihydropterin. 7,8-Dihydroneopterin <=> Glycolaldehyde + 6-(Hydroxymethyl)-7,8-dihydropterin (R03504, EC 4.1.2.25). Catalysed by 7,8-dihydroneopterin aldolase/epimerase/oxygenase: folB (C6361_10175).
8) 6-(Hydroxymethyl)-7,8-dihydropterin <=> 6-Hydroxymethyl-7,8-dihydropterin diphosphate. ATP + 6-(Hydroxymethyl)-7,8-dihydropterin <=> AMP + 6-Hydroxymethyl-7,8-dihydropterin diphosphate (R03503, EC 2.7.6.3). Catalysed by 2-amino-4-hydroxy-6-hydroxymethyldihydropteridine diphosphokinase: folK (C6361_10180).
9) From the product of step 7: 6-(Hydroxymethyl)-7,8-dihydropterin <=> Dihydropteroate. 6-(Hydroxymethyl)-7,8-dihydropterin + 4-Aminobenzoate <=> Dihydropteroate + H2O (R03066, EC 2.5.1.15). Catalysed by dihydropteroate synthase: folP (C6361_10170).
10) From the product of step 8: 6-Hydroxymethyl-7,8-dihydropterin diphosphate <=> Dihydropteroate. 6-Hydroxymethyl-7,8-dihydropterin diphosphate + 4-Aminobenzoate <=> Diphosphate + Dihydropteroate (R03067, EC 2.5.1.15). Catalysed by dihydropteroate synthase: folP.
11) Dihydropteroate <=> Dihydrofolate. ATP + Dihydropteroate + L-Glutamate <=> ADP + Orthophosphate + Dihydrofolate (R02237, EC 6.3.2.12, 6.3.2.17). Catalysed by dihydrofolate synthase / folylpolyglutamate synthase: C6361_31860.
12) Dihydrofolate <=> Tetrahydrofolate. Reaction R00936 or R00939. No gene is listed for this step.

De novo purine biosynthesis, PRPP + glutamine => IMP (module M00048, partly present)
1) 5-Phospho-alpha-D-ribose 1-diphosphate + L-Glutamine <=> 5-Phosphoribosylamine. 5-Phosphoribosylamine + Diphosphate + L-Glutamate <=> L-Glutamine + 5-Phospho-alpha-D-ribose 1-diphosphate + H2O (R01072, EC 2.4.2.14). Catalysed by amidophosphoribosyltransferase: C6361_32310.
2) 5-Phosphoribosylamine <=> 5'-Phosphoribosylglycinamide. ATP + 5-Phosphoribosylamine + Glycine <=> ADP + Orthophosphate + 5'-Phosphoribosylglycinamide (R04144, EC 6.3.4.13). Catalysed by phosphoribosylamine---glycine ligase: C6361_32440.
3) 5'-Phosphoribosylglycinamide <=> 5'-Phosphoribosyl-N-formylglycinamide. Reaction R04325 or R06974. No gene is listed for this step.
4) 5'-Phosphoribosyl-N-formylglycinamide <=> 2-(Formamido)-N1-(5'-phosphoribosyl)acetamidine. ATP + 5'-Phosphoribosyl-N-formylglycinamide + L-Glutamine + H2O <=> ADP + Orthophosphate + 2-(Formamido)-N1-(5'-phosphoribosyl)acetamidine + L-Glutamate (R04463, EC 6.3.5.3). Catalysed by phosphoribosylformylglycinamidine synthase subunit PurS: C6361_32340; phosphoribosylformylglycinamidine synthase subunit PurQ / glutaminase: C6361_32335.
5) 2-(Formamido)-N1-(5'-phosphoribosyl)acetamidine <=> Aminoimidazole ribotide. ATP + 2-(Formamido)-N1-(5'-phosphoribosyl)acetamidine <=> ADP + Orthophosphate + Aminoimidazole ribotide (R04208, EC 6.3.3.1). Catalysed by phosphoribosylformylglycinamidine cyclo-ligase: C6361_32305.
6) Aminoimidazole ribotide <=> 5-Carboxyamino-1-(5-phospho-D-ribosyl)imidazole. ATP + Aminoimidazole ribotide + HCO3- <=> ADP + Orthophosphate + 5-Carboxyamino-1-(5-phospho-D-ribosyl)imidazole (R07404, EC 6.3.4.18). Catalysed by 5-(carboxyamino)imidazole ribonucleotide synthase: C6361_20295.
7) 5-Carboxyamino-1-(5-phospho-D-ribosyl)imidazole <=> 1-(5-Phospho-D-ribosyl)-5-amino-4-imidazolecarboxylate (R07405, EC 5.4.99.18). Catalysed by 5-(carboxyamino)imidazole ribonucleotide mutase: purE (C6361_20300).
8) 1-(5-Phospho-D-ribosyl)-5-amino-4-imidazolecarboxylate <=> 1-(5'-Phosphoribosyl)-5-amino-4-(N-succinocarboxamide)-imidazole. ATP + 1-(5-Phospho-D-ribosyl)-5-amino-4-imidazolecarboxylate + L-Aspartate <=> ADP + Orthophosphate + 1-(5'-Phosphoribosyl)-5-amino-4-(N-succinocarboxamide)-imidazole (R04591, EC 6.3.2.6). Catalysed by phosphoribosylaminoimidazole-succinocarboxamide synthase: C6361_14640.
9) 1-(5'-Phosphoribosyl)-5-amino-4-(N-succinocarboxamide)-imidazole <=> 1-(5'-Phosphoribosyl)-5-amino-4-imidazolecarboxamide. 1-(5'-Phosphoribosyl)-5-amino-4-(N-succinocarboxamide)-imidazole <=> Fumarate + 1-(5'-Phosphoribosyl)-5-amino-4-imidazolecarboxamide (R04559, EC 4.3.2.2). Catalysed by adenylosuccinate lyase: C6361_32355.
10) 1-(5'-Phosphoribosyl)-5-amino-4-imidazolecarboxamide <=> 1-(5'-Phosphoribosyl)-5-formamido-4-imidazolecarboxamide. 10-Formyltetrahydrofolate + 1-(5'-Phosphoribosyl)-5-amino-4-imidazolecarboxamide <=> Tetrahydrofolate + 1-(5'-Phosphoribosyl)-5-formamido-4-imidazolecarboxamide (R04560, EC 2.1.2.3). Catalysed by phosphoribosylaminoimidazolecarboxamide formyltransferase / IMP cyclohydrolase: purH (C6361_33190).
11) 1-(5'-Phosphoribosyl)-5-formamido-4-imidazolecarboxamide <=> IMP. IMP + H2O <=> 1-(5'-Phosphoribosyl)-5-formamido-4-imidazolecarboxamide (R01127, EC 3.5.4.10). Catalysed by phosphoribosylaminoimidazolecarboxamide formyltransferase / IMP cyclohydrolase: purH.

Methionine biosynthesis, aspartate => homoserine => methionine (module M00017, partly present)
1) L-Aspartate <=> 4-Phospho-L-aspartate. Reaction R00480 (C6361_09835), as in step 1 of module M00016.
2) 4-Phospho-L-aspartate <=> L-Aspartate 4-semialdehyde. Reaction R02291 (C6361_09840, C6361_30980), as in step 2 of module M00016.
3) L-Aspartate 4-semialdehyde <=> L-Homoserine. Reaction R01773 (C6361_20505), as in step 3 of module M00018. Alternatively: Reaction R01775 (C6361_20505), as in step 3 of module M00018.
4) L-Homoserine <=> O-Succinyl-L-homoserine. Reaction R01777. No gene is listed for this step.
5) O-Succinyl-L-homoserine <=> L-Cystathionine. O-Succinyl-L-homoserine + L-Cysteine <=> L-Cystathionine + Succinate (R03260, EC 2.5.1.48). Catalysed by cystathionine gamma-synthase: C6361_20240.
6) From the product of step 3: L-Homoserine <=> O-Phospho-L-homoserine. Reaction R01771 (C6361_20540), as in step 4 of module M00018.
7) O-Phospho-L-homoserine <=> L-Cystathionine. Reaction R13363. No gene is listed for this step.
8) L-Cystathionine <=> L-Homocysteine. L-Cystathionine + H2O <=> L-Homocysteine + Ammonia + Pyruvate (R01286, EC 4.4.1.13). Catalysed by cysteine-S-conjugate beta-lyase: C6361_31885.
9) L-Homocysteine <=> L-Methionine. 5-Methyltetrahydrofolate + L-Homocysteine <=> Tetrahydrofolate + L-Methionine (R00946, EC 2.1.1.13). Catalysed by 5-methyltetrahydrofolate--homocysteine methyltransferase: metH (C6361_03075), C6361_35600.

Heme biosynthesis, plants and bacteria, glutamate => heme (module M00121, partly present)
1) L-Glutamate <=> L-Glutamyl-tRNA(Glu). tRNA(Glu) + L-Glutamate + ATP <=> L-Glutamyl-tRNA(Glu) + Diphosphate + AMP (R05578, EC 6.1.1.17). Catalysed by glutamyl-tRNA synthetase: C6361_33745.
2) L-Glutamyl-tRNA(Glu) <=> (S)-4-Amino-5-oxopentanoate. Reaction R04109. No gene is listed for this step.
3) (S)-4-Amino-5-oxopentanoate <=> 5-Aminolevulinate. 5-Aminolevulinate <=> (S)-4-Amino-5-oxopentanoate (R02272, EC 5.4.3.8). Catalysed by glutamate-1-semialdehyde 2,1-aminomutase: hemL (C6361_18540).
4) 5-Aminolevulinate <=> Porphobilinogen. 2 5-Aminolevulinate <=> Porphobilinogen + 2 H2O (R00036, EC 4.2.1.24). Catalysed by porphobilinogen synthase: C6361_11800.
5) Porphobilinogen <=> Hydroxymethylbilane. 4 Porphobilinogen + H2O <=> Hydroxymethylbilane + 4 Ammonia (R00084, EC 2.5.1.61). Catalysed by hydroxymethylbilane synthase: C6361_11790.
6) Hydroxymethylbilane <=> Uroporphyrinogen III. Hydroxymethylbilane <=> Uroporphyrinogen III + H2O (R03165, EC 4.2.1.75). Catalysed by uroporphyrinogen-III synthase: C6361_32790; uroporphyrinogen III methyltransferase / synthase: C6361_11795.
7) Uroporphyrinogen III <=> Coproporphyrinogen III. Uroporphyrinogen III <=> Coproporphyrinogen III + 4 CO2 (R03197, EC 4.1.1.37). Catalysed by uroporphyrinogen decarboxylase: C6361_15050.
8) Coproporphyrinogen III <=> Protoporphyrinogen IX. Reaction R03220 or R06895. No gene is listed for this step.
9) Protoporphyrinogen IX <=> Protoporphyrin. Protoporphyrinogen IX + 3 Oxygen <=> Protoporphyrin + 3 Hydrogen peroxide (R03222, EC 1.3.3.4). Catalysed by protoporphyrinogen/coproporphyrinogen III oxidase: hemG (C6361_15045).
10) Protoporphyrin <=> Heme. Protoporphyrin + Fe2+ <=> Heme + 2 H+ (R00310, EC 4.98.1.1). Catalysed by protoporphyrin/coproporphyrin ferrochelatase: C6361_25005.

C5 isoprenoid biosynthesis, non-mevalonate pathway (module M00096, partly present)
1) D-Glyceraldehyde 3-phosphate + Pyruvate <=> 1-Deoxy-D-xylulose 5-phosphate. Reaction R05636. No gene is listed for this step.
2) 1-Deoxy-D-xylulose 5-phosphate <=> 2-C-Methyl-D-erythritol 4-phosphate. 2-C-Methyl-D-erythritol 4-phosphate + NADP+ <=> 1-Deoxy-D-xylulose 5-phosphate + NADPH + H+ (R05688, EC 1.1.1.267). Catalysed by 1-deoxy-D-xylulose-5-phosphate reductoisomerase: C6361_16175.
